# Sulfur cycle - Dactylosporangium roseum
KEGG pathway dros01320
Organism: Dactylosporangium roseum (Prokaryotes > Bacteria > Actinomycetota > Dactylosporangium)
Derived from the reference map by orthology, which does not show that the pathway is active here.
Only part of this genome's gene assignments is listed here.
Class: Pathway map

## Reactions
- Sulfate => Adenylyl sulfate. ATP + Sulfate <=> Diphosphate + Adenylyl sulfate (R00529, EC 2.7.7.4). Catalysed by sulfate adenylyltransferase subunit 1: cysN (Drose_03855); sulfate adenylyltransferase subunit 2: cysD (Drose_03850).
